Cardiolipin Biosynthesis CL(16:1(9Z)/18:1(11Z)/18:2(9Z,12Z)/22:1(13Z)) (SMP0098894, PW099917)

Organism: Drosophila melanogaster
Category: Metabolite Pathway / Metabolic

Description
Cardiolipin (CL) is an important component of the inner mitochondrial membrane where it constitutes about 20% of the total lipid composition. It is essential for the optimal function of numerous enzymes that are involved in mitochondrial energy metabolism (Wikipedia). Cardiolipin biosynthesis occurs mainly in the mitochondria, but there also exists an alternative synthesis route for CDP-diacylglycerol that takes place in the endoplasmic reticulum. This second route may supplement this pathway. All membrane-localized enzymes are coloured dark green in the image. First, dihydroxyacetone phosphate (or glycerone phosphate) from glycolysis is used by the cytosolic enzyme glycerol-3-phosphate dehydrogenase [NAD(+)] to synthesize sn-glycerol 3-phosphate. Second, the mitochondrial outer membrane enzyme glycerol-3-phosphate acyltransferase esterifies an acyl-group to the sn-1 position of sn-glycerol 3-phosphate to form 1-acyl-sn-glycerol 3-phosphate (lysophosphatidic acid or LPA). Third, the enzyme 1-acyl-sn-glycerol-3-phosphate acyltransferase converts LPA into phosphatidic acid (PA or 1,2-diacyl-sn-glycerol 3-phosphate) by esterifying an acyl-group to the sn-2 position of the glycerol backbone. PA is then transferred to the inner mitochondrial membrane to continue cardiolipin synthesis. Fourth, magnesium-dependent phosphatidate cytidylyltransferase catalyzes the conversion of PA into CDP-diacylglycerol. Fifth, CDP-diacylglycerol--glycerol-3-phosphate 3-phosphatidyltransferase synthesizes phosphatidylglycerophosphate (PGP). Sixth, phosphatidylglycerophosphatase and protein-tyrosine phosphatase dephosphorylates PGP to form phosphatidylglycerol (PG). Last, cardiolipin synthase catalyzes the synthesis of cardiolipin by transferring a phosphatidyl group from a second CDP-diacylglycerol to PG. It requires a divalent metal cation cofactor.

Proteins
Phosphatidate cytidylyltransferase (CdsA-RA, B6IDT4); BcDNA.GH07066 (mino, Q9Y137); 1-acyl-sn-glycerol-3-phosphate acyltransferase (Agpat1, Q9VYJ4); Glycerol-3-phosphate dehydrogenase [NAD(+)], cytoplasmic (Gpdh, Q9VML0); CDP-diacylglycerol--glycerol-3-phosphate 3-phosphatidyltransferase (PL D, Q9VE36); Phosphatidylglycerophosphatase and protein-tyrosine phosphatase 1 (PTPMT1, Q9VCI6); Probable cardiolipin synthase (CMP-forming) (CLS, Q9VBN4)

Metabolites
CDP-DG(16:1(9Z)/18:1(11Z)); CDP-DG(18:2(9Z,12Z)/22:1(13Z)); CL(16:1(9Z)/18:1(11Z)/18:2(9Z,12Z)/22:1(13Z)); Coenzyme A; Cytidine monophosphate; Cytidine triphosphate; Dihydroxyacetone phosphate; Glycerol 3-phosphate; Hydrogen Ion; LPA(16:1(9Z)/0:0); NAD; NADH; PA(16:1(9Z)/18:1(11Z)); PG(16:1(9Z)/18:1(11Z)); PGP(16:1(9Z)/18:1(11Z)); Palmitoleyl-CoA; Phosphate; Pyrophosphate; Water; cis-Vaccenoyl-CoA

Reactions
1. NADH + Dihydroxyacetone phosphate + Hydrogen Ion => NAD + Glycerol 3-phosphate; enzyme: Glycerol-3-phosphate dehydrogenase [NAD(+)], cytoplasmic (Gpdh)
2. Palmitoleyl-CoA + Glycerol 3-phosphate => Coenzyme A + LPA(16:1(9Z)/0:0); enzyme: BcDNA.GH07066 (mino)
3. LPA(16:1(9Z)/0:0) + cis-Vaccenoyl-CoA => Coenzyme A + PA(16:1(9Z)/18:1(11Z)); enzyme: 1-acyl-sn-glycerol-3-phosphate acyltransferase (Agpat1)
4. Transport: PA(16:1(9Z)/18:1(11Z)) [Mitochondrial Outer Membrane] => PA(16:1(9Z)/18:1(11Z)) [Mitochondrial Inner Membrane]
5. PA(16:1(9Z)/18:1(11Z)) + Cytidine triphosphate => CDP-DG(16:1(9Z)/18:1(11Z)) + Pyrophosphate; enzyme: Phosphatidate cytidylyltransferase (CdsA-RA); EC 2.7.7.41
6. CDP-DG(16:1(9Z)/18:1(11Z)) + Glycerol 3-phosphate => Cytidine monophosphate + PGP(16:1(9Z)/18:1(11Z)); enzyme: CDP-diacylglycerol--glycerol-3-phosphate 3-phosphatidyltransferase (PL D); EC 2.7.8.5
7. Water + PGP(16:1(9Z)/18:1(11Z)) => PG(16:1(9Z)/18:1(11Z)) + Phosphate; enzyme: Phosphatidylglycerophosphatase and protein-tyrosine phosphatase 1 (PTPMT1)
8. CDP-DG(18:2(9Z,12Z)/22:1(13Z)) + PG(16:1(9Z)/18:1(11Z)) => Cytidine monophosphate + CL(16:1(9Z)/18:1(11Z)/18:2(9Z,12Z)/22:1(13Z)); enzyme: Probable cardiolipin synthase (CMP-forming) (CLS)

Linked pathways
Glycolysis via Dihydroxyacetone phosphate

References
PMID 21676256, PMID 22409430, PMID 21985965, PMID 10731132, PMID 12537568, PMID 12537572